One subsystem of Rectum.out.p_ctg.gfa.seq.fa.len.circular.fa.179 (ParkinsonLab/ChickenGIT_modeling), a genome-scale metabolic model of an organism or community that the file does not name: 5 reactions and 1 gene.

reaction | equation | compartment | EC | gene rule | PMID
acyl-CoA oxidase (octadecanoyl-CoA), peroxisomal | H+ + O2 + strcoa → H2O2 + (2E)-Octadecenoyl-CoA | cytosol | 1.3.3.6 | Rectum_out_p_ctg_gfa_seq_fa_len_circular_27739_26687 | -
acyl-CoA oxidase (hexadecanoyl-CoA), peroxisomal | O2 + Palmitoyl-CoA → H2O2 + (2E)-Hexadecenoyl-CoA | cytosol | 1.3.3.6 | Rectum_out_p_ctg_gfa_seq_fa_len_circular_27739_26687 | -
acyl-CoA oxidase | O2 + Myristoyl-CoA → H2O2 + (2E)-Tetradecenoyl-CoA | cytosol | 1.3.3.6 | Rectum_out_p_ctg_gfa_seq_fa_len_circular_27739_26687 | -
acyl-CoA oxidase (dodecanoyl-CoA), peroxisomal | O2 + Lauroyl-CoA → H2O2 + (2E)-Dodecenoyl-CoA | cytosol | 1.3.3.6 | Rectum_out_p_ctg_gfa_seq_fa_len_circular_27739_26687 | -
acyl-CoA oxidase (decanoyl-CoA), peroxisomal | O2 + Decanoyl-CoA → H2O2 + (2E)-Decenoyl-CoA | cytosol | 1.3.3.6 | Rectum_out_p_ctg_gfa_seq_fa_len_circular_27739_26687 | -

Subsystem: crotonyl-CoA/ethylmalonyl-CoA/hydroxybutyryl-CoA cycle (engineered)